Lactobacillus acidophilus ATCC 4356 (Tjmoutinho/Lactobacillus): Fatty acid elongation
Organism: Lactobacillus acidophilus
6 reactions and 1 gene.
The model file names no subsystems; reactions are grouped by the subsystem or pathway that their identifiers have in BiGG, VMH, KEGG or MetaCyc, so a group may be only a fragment of its pathway.

1. Hexanoyl-CoA:acetyl-CoA C-acyltransferase (rxn03248_c), EC 2.3.1.16
   Acetyl-CoA + Hexanoyl-CoA <=> CoA + 3-Oxooctanoyl-CoA  (cytosol)
   Genes: 1579_._22_._peg_._623

2. Octanoyl-CoA:acetyl-CoA C-acyltransferase (rxn02680_c), EC 2.3.1.16
   Acetyl-CoA + Octanoyl-CoA <=> CoA + 3-Oxodecanoyl-CoA  (cytosol)
   Genes: 1579_._22_._peg_._623

3. myristoyl-CoA:acetylCoA C-myristoyltransferase (rxn02804_c), EC 2.3.1.155, 2.3.1.16
   Acetyl-CoA + Myristoyl-CoA <=> CoA + 3-Oxopalmitoyl-CoA  (cytosol)
   Genes: 1579_._22_._peg_._623

4. Decanoyl-CoA:acetyl-CoA C-acyltransferase (rxn03243_c), EC 2.3.1.16
   Acetyl-CoA + Decanoyl-CoA <=> CoA + 3-Oxododecanoyl-CoA  (cytosol)
   Genes: 1579_._22_._peg_._623

5. butanoyl-CoA:acetyl-CoA C-butanoyltransferase (rxn00874_c), EC 2.3.1.16, 2.3.1.9
   Acetyl-CoA + Butyryl-CoA <=> CoA + 3-Oxohexanoyl-CoA  (cytosol)
   Genes: 1579_._22_._peg_._623 or 1579_._22_._peg_._623

6. Lauroyl-CoA:acetyl-CoA C-acyltransferase (rxn06510_c), EC 2.3.1.16
   Acetyl-CoA + Lauroyl-CoA <=> CoA + 3-Oxotetradecanoyl-CoA  (cytosol)
   Genes: 1579_._22_._peg_._623